Organism: Bos taurus
Category: Metabolic

Summary:
A triglyceride (TG, triacylglycerol, TAG, or triacylglyceride) is an ester derived from glycerol and three fatty acids. Triglycerides are the main constituents of body fat in humans and other animals, as well as vegetable fat. They are also present in the blood to enable the bidirectional transference of adipose fat and blood glucose from the liver, and are a major component of human skin oils (Wikipedia). De novo biosynthesis of triglycerides is also known as the phosphatidic acid pathway, and it is mainly associated with the liver and adipose tissue. All membrane-localized enzymes are coloured dark green in the image. First, dihydroxyacetone phosphate (or glycerone phosphate) from glycolysis is used by the cytosolic enzyme glycerol-3-phosphate dehydrogenase [NAD(+)] to synthesize sn-glycerol 3-phosphate. Second, the mitochondrial outer membrane enzyme glycerol-3-phosphate acyltransferase esterifies an acyl-group to the sn-1 position of sn-glycerol 3-phosphate to form 1-acyl-sn-glycerol 3-phosphate (lysophosphatidic acid or LPA). The next three steps are localized to the endoplasmic reticulum membrane. The enzyme 1-acyl-sn-glycerol-3-phosphate acyltransferase converts LPA into phosphatidic acid (1,2-diacyl-sn-glycerol 3-phosphate) by esterifying an acyl-group to the sn-2 position of the glycerol backbone. Next, magnesium-dependent phosphatidate phosphatase catalyzes the conversion of phosphatidic acid into diacylglycerol. Last, the enzyme diacylglycerol O-acyltransferase synthesizes triacylglycerol from diacylglycerol and a fatty acyl-CoA.

Reactions:
1. NADH + Dihydroxyacetone phosphate + Hydrogen Ion => NAD + Glycerol 3-phosphate; catalysed by Glycerol-3-phosphate dehydrogenase [NAD(+)], cytoplasmic (GPD1)
2. alpha-Linolenoyl-CoA + Glycerol 3-phosphate => Coenzyme A + LPA(18:3(9Z,12Z,15Z)/0:0); catalysed by Dihydroxyacetone phosphate acyltransferase (GNPAT)
3. Transport: LPA(18:3(9Z,12Z,15Z)/0:0) [Mitochondrial Outer Membrane] => LPA(18:3(9Z,12Z,15Z)/0:0) [Endoplasmic Reticulum Membrane]
4. Meadoyl-CoA + LPA(18:3(9Z,12Z,15Z)/0:0) => Coenzyme A + PA(18:3(9Z,12Z,15Z)/20:3(5Z,8Z,11Z)); catalysed by 1-acyl-sn-glycerol-3-phosphate acyltransferase alpha (AGPAT1)
5. Water + PA(18:3(9Z,12Z,15Z)/20:3(5Z,8Z,11Z)) => DG(18:3(9Z,12Z,15Z)/20:3(5Z,8Z,11Z)/0:0) + Phosphate; catalysed by Lipin 1 (LPIN1)
6. Docosahexaenoyl-CoA + DG(18:3(9Z,12Z,15Z)/20:3(5Z,8Z,11Z)/0:0) => Coenzyme A + TG(18:3(9Z,12Z,15Z)/20:3(5Z,8Z,11Z)/22:6(4Z,7Z,10Z,13Z,16Z,19Z)); catalysed by Diacylglycerol O-acyltransferase 1 (DGAT1)

Linked pathways:
Glycolysis via Dihydroxyacetone phosphate

Proteins:
Glycerol-3-phosphate dehydrogenase [NAD(+)], cytoplasmic (GPD1, Q5EA88); Dihydroxyacetone phosphate acyltransferase (GNPAT, A4IF87); Lipin 1 (LPIN1, E1BPE8); Diacylglycerol O-acyltransferase 1 (DGAT1, Q8MK44); 1-acyl-sn-glycerol-3-phosphate acyltransferase alpha (AGPAT1, Q95JH2)

Metabolites:
Coenzyme A; DG(18:3(9Z,12Z,15Z)/20:3(5Z,8Z,11Z)/0:0); Dihydroxyacetone phosphate; Docosahexaenoyl-CoA; Glycerol 3-phosphate; Hydrogen Ion; LPA(18:3(9Z,12Z,15Z)/0:0); Meadoyl-CoA; NAD; NADH; PA(18:3(9Z,12Z,15Z)/20:3(5Z,8Z,11Z)); Phosphate; TG(18:3(9Z,12Z,15Z)/20:3(5Z,8Z,11Z)/22:6(4Z,7Z,10Z,13Z,16Z,19Z)); Water; alpha-Linolenoyl-CoA

Pathway: De Novo Triacylglycerol Biosynthesis TG(18:3(9Z,12Z,15Z)/20:3(5Z,8Z,11Z)/22:6(4Z,7Z,10Z,13Z,16Z,19Z)) (SMP0075917, PW076933)